Nucleotide metabolism - Geminocystis sp. NIES-3709
KEGG pathway gen01232
Organism: Geminocystis sp. NIES-3709 (Prokaryotes > Bacteria > Cyanobacteriota > Geminocystis)
Projected from a reference pathway through KEGG orthologs, so not all of it need apply to this organism.
Class: Pathway map

[Deoxyribonucleotide biosynthesis, ADP/GDP/CDP/UDP => dATP/dGTP/dCTP/dUTP (module M00053, complete in this genome)]
1) ADP => dADP. dADP + Thioredoxin disulfide + H2O <=> Thioredoxin + ADP (R02017, EC 1.17.4.1). Catalysed by ribonucleoside-diphosphate reductase alpha chain: GM3709_1919; ribonucleoside-diphosphate reductase beta chain: GM3709_320.
2) dADP <=> dATP. ATP + dADP <=> ADP + dATP (R01137, EC 2.7.4.6). Catalysed by nucleoside-diphosphate kinase: GM3709_598.
3) New starting compound: GDP => dGDP. dGDP + Thioredoxin disulfide + H2O <=> GDP + Thioredoxin (R02019, EC 1.17.4.1). Catalysed by ribonucleoside-diphosphate reductase alpha chain: GM3709_1919; ribonucleoside-diphosphate reductase beta chain: GM3709_320.
4) dGDP <=> dGTP. ATP + dGDP <=> ADP + dGTP (R01857, EC 2.7.4.6). Catalysed by nucleoside-diphosphate kinase: GM3709_598.
5) New starting compound: CDP => dCDP. dCDP + Thioredoxin disulfide + H2O <=> Thioredoxin + CDP (R02024, EC 1.17.4.1). Catalysed by ribonucleoside-diphosphate reductase alpha chain: GM3709_1919; ribonucleoside-diphosphate reductase beta chain: GM3709_320.
6) dCDP <=> dCTP. ATP + dCDP <=> ADP + dCTP (R02326, EC 2.7.4.6). Catalysed by nucleoside-diphosphate kinase: GM3709_598.
7) New starting compound: UDP <=> dUDP. dUDP + Thioredoxin disulfide + H2O <=> Thioredoxin + UDP (R02018, EC 1.17.4.1). Catalysed by ribonucleoside-diphosphate reductase alpha chain: GM3709_1919; ribonucleoside-diphosphate reductase beta chain: GM3709_320.
8) dUDP <=> dUTP. ATP + dUDP <=> ADP + dUTP (R02331, EC 2.7.4.6). Catalysed by nucleoside-diphosphate kinase: GM3709_598.

[Guanine ribonucleotide biosynthesis, IMP => GDP,GTP (module M00050, complete in this genome)]
1) IMP => Xanthosine 5'-phosphate. IMP + NAD+ + H2O <=> Xanthosine 5'-phosphate + NADH + H+ (R01130, EC 1.1.1.205). Catalysed by IMP dehydrogenase: GM3709_2750.
2) Xanthosine 5'-phosphate => GMP. ATP + Xanthosine 5'-phosphate + Ammonia <=> AMP + Diphosphate + GMP (R01230, EC 6.3.5.2). Catalysed by GMP synthase (glutamine-hydrolysing): GM3709_3065. Alternatively: ATP + Xanthosine 5'-phosphate + L-Glutamine + H2O <=> AMP + Diphosphate + GMP + L-Glutamate (R01231, EC 6.3.5.2). Catalysed by GMP synthase (glutamine-hydrolysing): GM3709_3065.
3) GMP <=> GDP. ATP + GMP <=> ADP + GDP (R00332, EC 2.7.4.8). Catalysed by guanylate kinase: GM3709_1774.
4) GDP <=> GTP. ATP + GDP <=> ADP + GTP (R00330, EC 2.7.4.6). Catalysed by nucleoside-diphosphate kinase: GM3709_598.

[Pyrimidine ribonucleotide biosynthesis, UMP => UDP/UTP,CDP/CTP (module M00052, complete in this genome)]
1) UMP <=> UDP. ATP + UMP <=> ADP + UDP (R00158, EC 2.7.4.22). Catalysed by uridylate kinase: GM3709_101.
2) UDP <=> UTP. ATP + UDP <=> ADP + UTP (R00156, EC 2.7.4.6). Catalysed by nucleoside-diphosphate kinase: GM3709_598.
3) UTP => CTP. ATP + UTP + Ammonia <=> ADP + Orthophosphate + CTP (R00571, EC 6.3.4.2). Catalysed by CTP synthase: GM3709_459. Alternatively: ATP + UTP + L-Glutamine + H2O <=> ADP + Orthophosphate + CTP + L-Glutamate (R00573, EC 6.3.4.2). Catalysed by CTP synthase: GM3709_459.
4) CTP <=> CDP. ATP + CDP <=> ADP + CTP (R00570, EC 2.7.4.6). Catalysed by nucleoside-diphosphate kinase: GM3709_598.

[Adenine ribonucleotide biosynthesis, IMP => ADP,ATP (module M00049, complete in this genome)]
1) IMP => N6-(1,2-Dicarboxyethyl)-AMP. GTP + IMP + L-Aspartate <=> GDP + Orthophosphate + N6-(1,2-Dicarboxyethyl)-AMP (R01135, EC 6.3.4.4). Catalysed by adenylosuccinate synthase: GM3709_2103.
2) N6-(1,2-Dicarboxyethyl)-AMP => AMP. N6-(1,2-Dicarboxyethyl)-AMP <=> Fumarate + AMP (R01083, EC 4.3.2.2). Catalysed by adenylosuccinate lyase: GM3709_206.
3) AMP <=> ADP. ATP + AMP <=> 2 ADP (R00127, EC 2.7.4.3). Catalysed by adenylate kinase: GM3709_2548, GM3709_3205.
4) ADP <=> ATP. ATP + NDP <=> ADP + Nucleoside triphosphate (R00331, EC 2.7.4.6). Catalysed by nucleoside-diphosphate kinase: GM3709_598.

[Pyrimidine deoxyribonucleotide biosynthesis, UDP => dTTP (module M00938, partly present)]
1) UDP <=> dUDP. Reaction R02018 (GM3709_1919, GM3709_320), as in step 7 of module M00053.
2) dUDP <=> dUTP. Reaction R02331 (GM3709_598), as in step 8 of module M00053.
3) dUTP => dUMP. Reaction R02100. No gene is listed for this step.
4) dUMP => dTMP. 5,10-Methylenetetrahydrofolate + dUMP + NADPH + H+ <=> Tetrahydrofolate + dTMP + NADP+ (R06613, EC 2.1.1.148). Catalysed by thymidylate synthase (FAD): GM3709_225.
5) dTMP => dTDP. ATP + dTMP <=> ADP + dTDP (R02094, EC 2.7.4.9). Catalysed by dTMP kinase: GM3709_1931.
6) dTDP <=> dTTP. ATP + dTDP <=> ADP + dTTP (R02093, EC 2.7.4.6). Catalysed by nucleoside-diphosphate kinase: GM3709_598.

[Adenine ribonucleotide degradation, AMP => Urate (module M00958, partly present)]
1) AMP => IMP. Reaction R00181. No gene is listed for this step.
2) IMP => Inosine. IMP + H2O <=> Inosine + Orthophosphate (R01126, EC 3.1.3.5). Catalysed by 5'/3'-nucleotidase: GM3709_516; 2',3'-cyclic-nucleotide 2'-phosphodiesterase / 3'-nucleotidase / 5'-nucleotidase: GM3709_2910.
3) From the substrate of step 1: AMP => Adenosine. AMP + H2O <=> Adenosine + Orthophosphate (R00183, EC 3.1.3.5). Catalysed by 5'/3'-nucleotidase: GM3709_516; 2',3'-cyclic-nucleotide 2'-phosphodiesterase / 3'-nucleotidase / 5'-nucleotidase: GM3709_2910.
4) Adenosine => Inosine. Adenosine + H2O <=> Inosine + Ammonia (R01560, EC 3.5.4.4). Catalysed by purine-nucleoside/S-methyl-5'-thioadenosine phosphorylase / adenosine deaminase: GM3709_2480.
5) Inosine <=> Hypoxanthine. Inosine + Orthophosphate <=> Hypoxanthine + alpha-D-Ribose 1-phosphate (R01863, EC 2.4.2.1). Catalysed by purine-nucleoside/S-methyl-5'-thioadenosine phosphorylase / adenosine deaminase: GM3709_2480.
6) Hypoxanthine => Xanthine. Reaction R01768 or R01769. No gene is listed for this step.
7) Xanthine => Urate. Reaction R02103 or R02107. No gene is listed for this step.

[Guanine ribonucleotide degradation, GMP => Urate (module M00959, partly present)]
1) GMP => Guanosine. GMP + H2O <=> Guanosine + Orthophosphate (R01227, EC 3.1.3.5). Catalysed by 5'/3'-nucleotidase: GM3709_516; 2',3'-cyclic-nucleotide 2'-phosphodiesterase / 3'-nucleotidase / 5'-nucleotidase: GM3709_2910.
2) Guanosine <=> Guanine. Guanosine + Orthophosphate <=> Guanine + alpha-D-Ribose 1-phosphate (R02147, EC 2.4.2.1). Catalysed by purine-nucleoside/S-methyl-5'-thioadenosine phosphorylase / adenosine deaminase: GM3709_2480.
3) Guanine => Xanthine. Guanine + H2O <=> Xanthine + Ammonia (R01676, EC 3.5.4.3). Catalysed by guanine deaminase: GM3709_3048.
4) Xanthine => Urate. Reaction R02103 or R02107. No gene is listed for this step.

[Further reactions]
- Adenine <=> AMP. AMP + Diphosphate <=> Adenine + 5-Phospho-alpha-D-ribose 1-diphosphate (R00190, EC 2.4.2.7). Catalysed by adenine phosphoribosyltransferase: GM3709_3452.
- dGMP => Deoxyguanosine. dGMP + H2O <=> Deoxyguanosine + Orthophosphate (R01968, EC 3.1.3.5). Catalysed by 5'/3'-nucleotidase: GM3709_516; 2',3'-cyclic-nucleotide 2'-phosphodiesterase / 3'-nucleotidase / 5'-nucleotidase: GM3709_2910.
- dGMP <=> dGDP. ATP + dGMP <=> ADP + dGDP (R02090, EC 2.7.4.8). Catalysed by guanylate kinase: GM3709_1774.
- Cytosine => Uracil. Cytosine + H2O <=> Uracil + Ammonia (R00974, EC 3.5.4.1). Catalysed by cytosine/creatinine deaminase: GM3709_1513.
- Uracil => UMP. UMP + Diphosphate <=> Uracil + 5-Phospho-alpha-D-ribose 1-diphosphate (R00966, EC 2.4.2.9). Catalysed by uracil phosphoribosyltransferase: GM3709_3663; pyrimidine operon attenuation protein / uracil phosphoribosyltransferase: GM3709_2413.
- UMP => Uridine. UMP + H2O <=> Uridine + Orthophosphate (R00963, EC 3.1.3.5). Catalysed by 5'/3'-nucleotidase: GM3709_516; 2',3'-cyclic-nucleotide 2'-phosphodiesterase / 3'-nucleotidase / 5'-nucleotidase: GM3709_2910.
- CMP => Cytidine. CMP + H2O <=> Cytidine + Orthophosphate (R00511, EC 3.1.3.5). Catalysed by 5'/3'-nucleotidase: GM3709_516; 2',3'-cyclic-nucleotide 2'-phosphodiesterase / 3'-nucleotidase / 5'-nucleotidase: GM3709_2910.
- CMP <=> CDP. ATP + CMP <=> ADP + CDP (R00512, EC 2.7.4.25). Catalysed by pantoate ligase / CMP/dCMP kinase: GM3709_850.
- dCMP => dUMP. dCMP + H2O <=> dUMP + Ammonia (R01663, EC 3.5.4.12). Catalysed by dCMP deaminase: GM3709_1606.
- dUMP => dUDP. ATP + dUMP <=> ADP + dUDP (R02098, EC 2.7.4.9). Catalysed by dTMP kinase: GM3709_1931.
- dUMP => Deoxyuridine. dUMP + H2O <=> Deoxyuridine + Orthophosphate (R02102, EC 3.1.3.5). Catalysed by 5'/3'-nucleotidase: GM3709_516; 2',3'-cyclic-nucleotide 2'-phosphodiesterase / 3'-nucleotidase / 5'-nucleotidase: GM3709_2910.
- dCMP => Deoxycytidine. dCMP + H2O <=> Deoxycytidine + Orthophosphate (R01664, EC 3.1.3.5). Catalysed by 5'/3'-nucleotidase: GM3709_516; 2',3'-cyclic-nucleotide 2'-phosphodiesterase / 3'-nucleotidase / 5'-nucleotidase: GM3709_2910.
- dCMP <=> dCDP. ATP + dCMP <=> ADP + dCDP (R01665, EC 2.7.4.25). Catalysed by pantoate ligase / CMP/dCMP kinase: GM3709_850.
- dTMP => Thymidine. dTMP + H2O <=> Thymidine + Orthophosphate (R01569, EC 3.1.3.5). Catalysed by 5'/3'-nucleotidase: GM3709_516; 2',3'-cyclic-nucleotide 2'-phosphodiesterase / 3'-nucleotidase / 5'-nucleotidase: GM3709_2910.
- dTTP => dTMP. dTTP + H2O <=> dTMP + Diphosphate (R11323, EC 3.6.1.-). Catalysed by nucleoside triphosphate pyrophosphatase: GM3709_859.
- Adenosine <=> Adenine. Adenosine + Orthophosphate <=> Adenine + alpha-D-Ribose 1-phosphate (R01561, EC 2.4.2.1). Catalysed by purine-nucleoside/S-methyl-5'-thioadenosine phosphorylase / adenosine deaminase: GM3709_2480.
- Xanthosine 5'-phosphate => Xanthosine. Xanthosine 5'-phosphate + H2O <=> Xanthosine + Orthophosphate (R02719, EC 3.1.3.5). Catalysed by 5'/3'-nucleotidase: GM3709_516; 2',3'-cyclic-nucleotide 2'-phosphodiesterase / 3'-nucleotidase / 5'-nucleotidase: GM3709_2910.
- UTP => UMP. UTP + H2O <=> UMP + Diphosphate (R00662, EC 3.6.1.-). Catalysed by nucleoside triphosphate pyrophosphatase: GM3709_859.
- CTP => CMP. CTP + H2O <=> CMP + Diphosphate (R00515, EC 3.6.1.-). Catalysed by nucleoside triphosphate pyrophosphatase: GM3709_859.
- XTP => Xanthosine 5'-phosphate. XTP + H2O <=> Xanthosine 5'-phosphate + Diphosphate (R02720, EC 3.6.1.66). Catalysed by XTP/dITP diphosphohydrolase: GM3709_2769.
- dIDP <=> dITP. ATP + dIDP <=> ADP + dITP (R03530, EC 2.7.4.6). Catalysed by nucleoside-diphosphate kinase: GM3709_598.
- dITP => 2'-Deoxyinosine 5'-phosphate. dITP + H2O <=> 2'-Deoxyinosine 5'-phosphate + Diphosphate (R03531, EC 3.6.1.66). Catalysed by XTP/dITP diphosphohydrolase: GM3709_2769.
- 2'-Deoxyinosine 5'-phosphate => Deoxyinosine. 2'-Deoxyinosine 5'-phosphate + H2O <=> Deoxyinosine + Orthophosphate (R12958, EC 3.1.3.5). Catalysed by 5'/3'-nucleotidase: GM3709_516; 2',3'-cyclic-nucleotide 2'-phosphodiesterase / 3'-nucleotidase / 5'-nucleotidase: GM3709_2910.
- IDP <=> ITP. ATP + IDP <=> ADP + ITP (R00722, EC 2.7.4.6). Catalysed by nucleoside-diphosphate kinase: GM3709_598.
- dAMP <=> dADP. ATP + dAMP <=> ADP + dADP (R01547, EC 2.7.4.3). Catalysed by adenylate kinase: GM3709_2548, GM3709_3205.
- dAMP => Deoxyadenosine. dAMP + H2O <=> Deoxyadenosine + Orthophosphate (R02088, EC 3.1.3.5). Catalysed by 5'/3'-nucleotidase: GM3709_516; 2',3'-cyclic-nucleotide 2'-phosphodiesterase / 3'-nucleotidase / 5'-nucleotidase: GM3709_2910.

[Modules complete in this genome]
- Adenine ribonucleotide biosynthesis, IMP => ADP,ATP (M00049)
- Guanine ribonucleotide biosynthesis, IMP => GDP,GTP (M00050)
- Pyrimidine ribonucleotide biosynthesis, UMP => UDP/UTP,CDP/CTP (M00052)
- Deoxyribonucleotide biosynthesis, ADP/GDP/CDP/UDP => dATP/dGTP/dCTP/dUTP (M00053)
